O-glycan degradation in Lactobacillus paracasei subsp paracasei Lpp225
Subsystem of AGORA2 Lactobacillus paracasei subsp paracasei Lpp225, a genome-scale metabolic model of Lactobacillus paracasei subsp paracasei Lpp225, version 2.01. It holds 5 reactions and 5 genes.
Reactions are grouped by the subsystem they have in other AGORA2 strains.

1. GD1b synthase
   CMP-N-acetyl-beta-neuraminate(2-) + ganglioside GM1 <-> CMP + GD1b + H+  (cytoplasm)
   Genes: LPP225_RS04690

2. GD2 synthase
   N-Acetyl-D-galactosaminyl-1,4-beta-N-acetylneuraminyl-2,3-alpha-D- galactosyl-1,4-beta-D-glucosylceramide + CMP-N-acetyl-beta-neuraminate(2-) <-> CMP + GD2 + H+  (cytoplasm)
   Genes: LPP225_RS04690

3. GQ1 synthase
   CMP-N-acetyl-beta-neuraminate(2-) + GT1a <-> CMP + GQ1 + H+  (cytoplasm)
   Genes: LPP225_RS04690

4. GT1b synthase
   CMP-N-acetyl-beta-neuraminate(2-) + N-acetylneuraminosyl-D-galactosyl-N-acetyl-D-galactosaminyl-(N-acetylneuraminosyl)-D-galactosyl-D-glucosylceramide dianion <-> CMP + GT1b + H+  (cytoplasm)
   Genes: LPP225_RS04690

5. Sialidase, Cytosol (Neu2)
   GT1b + H2O -> N-acetylneuraminate + GD1b  (cytoplasm)
   Genes: LPP225_RS10925 or LPP225_RS08035 or LPP225_RS11410 or WP_016387870.1